Purine synthesis in Streptococcus agalactiae GB00097
Subsystem of AGORA2 Streptococcus agalactiae GB00097, a genome-scale metabolic model of Streptococcus agalactiae GB00097, version 2.01. It holds 11 reactions and 11 genes.

1. adenylsuccinate lyase (ADSL1r), EC 4.3.2.2
   N6-(1,2-Dicarboxyethyl)-AMP ⇌ AMP + Fumarate  (cytosol)
   Genes: (SAG0310_RS112885 or WP_000625675.1) or (WP_000625675.1 or SAG0310_RS112885)
   Rhea 16856; KEGG R01083; MetaNetX MNXR95493

2. adenylosuccinate lyase (ADSL2r), EC 4.3.2.2
   (S)-2-[5-Amino-1-(5-phospho-D-ribosyl)imidazole-4-carboxamido]succinate ⇌ 5-Amino-1-(5-Phospho-D-ribosyl)imidazole-4-carboxamide + Fumarate  (cytosol)
   Genes: (WP_000625675.1 or SAG0310_RS112885) or (SAG0310_RS112885 or WP_000625675.1)
   MetaNetX MNXR95494

3. Phosphoribosylaminoimidazolecarboxamide Formyltransferase (AICART), EC 2.1.2.3
   10-Formyltetrahydrofolate + 5-Amino-1-(5-Phospho-D-ribosyl)imidazole-4-carboxamide ⇌ 5-Formamido-1-(5-phospho-D-ribosyl)imidazole-4-carboxamide + 5,6,7,8-Tetrahydrofolate  (cytosol)
   Genes: 1154901.3.1496_12.peg
   Rhea 22195; KEGG R04560; MetaNetX MNXR95639

4. IMP Cyclohydrolase (IMPC), EC 2.1.2.3, 3.5.4.10
   H2O + IMP ⇌ 5-Formamido-1-(5-phospho-D-ribosyl)imidazole-4-carboxamide  (cytosol)
   Genes: 1154901.3.1496_12.peg
   Rhea 18448; KEGG R01127; MetaNetX MNXR100783

5. Glutamine Phosphoribosyldiphosphate Amidotransferase (GLUPRT), EC 2.4.2.14
   L-glutamine + H2O + 5-Phospho-alpha-D-ribose 1-diphosphate → L-glutamate + Diphosphate + 5-Phospho-beta-D-ribosylamine  (cytosol)
   Genes: 1154901.3.1492.peg
   Rhea 14908; KEGG R01072; MetaNetX MNXR100287

6. phosphoribosylglycinamide synthetase (PRAGS), EC 6.3.4.13
   ATP + Glycine + 5-Phospho-beta-D-ribosylamine → ADP + N1-(5-Phospho-D-ribosyl)glycinamide + H+ + phosphate  (cytosol)
   Genes: 1154901.3.1509.peg
   MetaNetX MNXR69784

7. phosphoribosylglycinamide formyltransferase, irreversible (GARFTi), EC 2.1.2.2
   10-Formyltetrahydrofolate + N1-(5-Phospho-D-ribosyl)glycinamide → N2-Formyl-N1-(5-phospho-D-ribosyl)glycinamide + H+ + 5,6,7,8-Tetrahydrofolate  (cytosol)
   Genes: 1154901.3.1494_3.peg
   MetaNetX MNXR2551

8. Phosphoribosylformylglycinamidine Synthase (PRFGS), EC 6.3.5.3
   ATP + N2-Formyl-N1-(5-phospho-D-ribosyl)glycinamide + L-glutamine + H2O → ADP + 2-(Formamido)-N1-(5-phospho-D-ribosyl)acetamidine + L-glutamate + H+ + phosphate  (cytosol)
   Genes: 1154901.3.1491_5_6.peg or 1154901.3.1491_5_6.peg
   MetaNetX MNXR103165

9. phosphoribosylaminoimidazole synthase (PRAIS), EC 6.3.3.1
   ATP + 2-(Formamido)-N1-(5-phospho-D-ribosyl)acetamidine → ADP + 5-amino-1-(5-phospho-D-ribosyl)imidazole + 2 H+ + phosphate  (cytosol)
   Genes: 1154901.3.1493_8.peg
   MetaNetX MNXR103157

10. Phosphoribosylaminoimidazole carboxylase (AIRC4), EC 4.1.1.21
   5-amino-1-(5-phospho-D-ribosyl)imidazole + ATP + Bicarbonate → 5-amino-1-(5-phospho-D-ribosyl)imidazole-4-carboxylate + ADP + H+ + phosphate  (cytosol)
   Genes: 1154901.3.1510_22.peg or 1154901.3.1511_9.peg
   MetaNetX MNXR79878

11. phosphoribosylaminoimidazolesuccinocarboxamide synthase (PRASCSi), EC 6.3.2.6
   5-amino-1-(5-phospho-D-ribosyl)imidazole-4-carboxylate + L-aspartate + ATP → (S)-2-[5-Amino-1-(5-phospho-D-ribosyl)imidazole-4-carboxamido]succinate + ADP + H+ + phosphate  (cytosol)
   Genes: 1154901.3.1489_10.peg
   MetaNetX MNXR103158